One subsystem of SRR9220442.asm1 (Gibbons-Lab/2021_microbiome_course_data), a genome-scale metabolic model of an organism or community that the file does not name: 3 reactions and 3 genes.
The model file names no subsystems; reactions are grouped by the subsystem or pathway that their identifiers have in BiGG, VMH, KEGG or MetaCyc, so a group may be only a fragment of its pathway.

- 2-(alpha-Hydroxyethyl)thiamine diphosphate + Pyruvate => (S)-2-Acetolactate + Thiamine diphosphate in the cytosol. Acetolactate synthase (step 2), encoded by k141_18_251 or k141_18_252.
- (S)-2-Aceto-2-hydroxybutanoate => (R)-3-Hydroxy-3-methyl-2-oxopentanoate in the cytosol. Ketol-acid reductoisomerase, encoded by k141_18_91.
- (R)-3-Hydroxy-3-methyl-2-oxopentanoate + H+ + NADPH => (R)-2,3-Dihydroxy-3-methylpentanoate + NADP+ in the cytosol. Ketol-acid reductoisomerase, (R)-2,3-Dihydroxy-3-methylpentanoate forming, encoded by k141_18_91.

Genes: k141_18_251, k141_18_252, k141_18_91

Subsystem: Amino acid metabolism: Valine, Leucine and Isoleucine biosynthesis